A KEGG organism pathway
Organism: Chlamydia trachomatis L2b/CV204 (Prokaryotes > Bacteria > Chlamydiota > Chlamydia)
Projected from a reference pathway through KEGG orthologs, so not all of it need apply to this organism.

[Reaction sequence 1]
(1) L-Glutamate => L-Glutamyl-tRNA(Glu). tRNA(Glu) + L-Glutamate + ATP <=> L-Glutamyl-tRNA(Glu) + Diphosphate + AMP (R05578, EC 6.1.1.17). Catalysed by glutamyl-tRNA synthetase: L2BCV204_00464.
(2) L-Glutamyl-tRNA(Glu) => (S)-4-Amino-5-oxopentanoate. L-Glutamyl-tRNA(Glu) + NADPH + H+ <=> (S)-4-Amino-5-oxopentanoate + tRNA(Glu) + NADP+ (R04109, EC 1.2.1.70). Catalysed by glutamyl-tRNA reductase: L2BCV204_00696.
(3) (S)-4-Amino-5-oxopentanoate => 5-Aminolevulinate. 5-Aminolevulinate <=> (S)-4-Amino-5-oxopentanoate (R02272, EC 5.4.3.8). Catalysed by glutamate-1-semialdehyde 2,1-aminomutase: L2BCV204_00213.
(4) 5-Aminolevulinate => Porphobilinogen. 2 5-Aminolevulinate <=> Porphobilinogen + 2 H2O (R00036, EC 4.2.1.24). Catalysed by porphobilinogen synthase: L2BCV204_00664.
(5) Porphobilinogen => Hydroxymethylbilane. 4 Porphobilinogen + H2O <=> Hydroxymethylbilane + 4 Ammonia (R00084, EC 2.5.1.61). Catalysed by hydroxymethylbilane synthase: L2BCV204_00304.
(6) Hydroxymethylbilane => Uroporphyrinogen III. Hydroxymethylbilane <=> Uroporphyrinogen III + H2O (R03165, EC 4.2.1.75). Catalysed by uroporphyrinogen-III synthase: L2BCV204_00451.
(7) Uroporphyrinogen III => Coproporphyrinogen III. Uroporphyrinogen III <=> Coproporphyrinogen III + 4 CO2 (R03197, EC 4.1.1.37). Catalysed by uroporphyrinogen decarboxylase: L2BCV204_00791.
(8) Coproporphyrinogen III => Protoporphyrinogen IX. Coproporphyrinogen III + 2 S-Adenosyl-L-methionine <=> Protoporphyrinogen IX + 2 CO2 + 2 L-Methionine + 2 5'-Deoxyadenosine (R06895, EC 1.3.98.3). Catalysed by oxygen-independent coproporphyrinogen III oxidase: L2BCV204_00790.
(9) Protoporphyrinogen IX => Protoporphyrin. Protoporphyrinogen IX + 3 Oxygen <=> Protoporphyrin + 3 Hydrogen peroxide (R03222, EC 1.3.3.4). Catalysed by protoporphyrinogen/coproporphyrinogen III oxidase: L2BCV204_00789.
(10) Protoporphyrin => Heme. Protoporphyrin + Fe2+ <=> Heme + 2 H+ (R00310, EC 4.98.1.1). Catalysed by protoporphyrin/coproporphyrin ferrochelatase: L2BCV204_00509.

[Reaction sequence 2 (genes listed for only part of it)]
(1) GTP => 2,5-Diamino-6-(5-phospho-D-ribosylamino)pyrimidin-4(3H)-one. GTP + 4 H2O <=> Formate + 2,5-Diamino-6-(5-phospho-D-ribosylamino)pyrimidin-4(3H)-one + 2 Orthophosphate (R00425, EC 3.5.4.25). Catalysed by 3,4-dihydroxy 2-butanone 4-phosphate synthase / GTP cyclohydrolase II: L2BCV204_00771.
(2) 2,5-Diamino-6-(5-phospho-D-ribosylamino)pyrimidin-4(3H)-one => Dihydroneopterin phosphate. 2,5-Diamino-6-(5-phospho-D-ribosylamino)pyrimidin-4(3H)-one <=> Dihydroneopterin phosphate + H2O (R11072, EC 4.2.1.160). Catalysed by 2,5-diamino-6-(5-phospho-D-ribosylamino)pyrimidin-4(3H)-one isomerase/dehydratase: L2BCV204_00336.
(3) Dihydroneopterin phosphate => 7,8-Dihydroneopterin. Reaction R04621. No gene is listed for this step.
(4) 7,8-Dihydroneopterin => 6-(Hydroxymethyl)-7,8-dihydropterin. 7,8-Dihydroneopterin <=> Glycolaldehyde + 6-(Hydroxymethyl)-7,8-dihydropterin (R03504, EC 4.1.2.25). Catalysed by 7,8-dihydroneopterin aldolase/epimerase/oxygenase: L2BCV204_00644.
(5) 6-(Hydroxymethyl)-7,8-dihydropterin => 6-Hydroxymethyl-7,8-dihydropterin diphosphate. ATP + 6-(Hydroxymethyl)-7,8-dihydropterin <=> AMP + 6-Hydroxymethyl-7,8-dihydropterin diphosphate (R03503, EC 2.7.6.3). Catalysed by 2-amino-4-hydroxy-6-hydroxymethyldihydropteridine diphosphokinase / dihydropteroate synthase: L2BCV204_00643.
(6) From the product of step 4: 6-(Hydroxymethyl)-7,8-dihydropterin => Dihydropteroate. 6-(Hydroxymethyl)-7,8-dihydropterin + 4-Aminobenzoate <=> Dihydropteroate + H2O (R03066, EC 2.5.1.15). Catalysed by 2-amino-4-hydroxy-6-hydroxymethyldihydropteridine diphosphokinase / dihydropteroate synthase: L2BCV204_00643.
(7) From the product of step 5: 6-Hydroxymethyl-7,8-dihydropterin diphosphate => Dihydropteroate. 6-Hydroxymethyl-7,8-dihydropterin diphosphate + 4-Aminobenzoate <=> Diphosphate + Dihydropteroate (R03067, EC 2.5.1.15). Catalysed by 2-amino-4-hydroxy-6-hydroxymethyldihydropteridine diphosphokinase / dihydropteroate synthase: L2BCV204_00643.
(8) Dihydropteroate => Dihydrofolate. ATP + Dihydropteroate + L-Glutamate <=> ADP + Orthophosphate + Dihydrofolate (R02237, EC 6.3.2.12, 6.3.2.17). Catalysed by dihydrofolate synthase / folylpolyglutamate synthase: L2BCV204_00641.
(9) Dihydrofolate <=> Tetrahydrofolate. Tetrahydrofolate + NAD+ <=> Dihydrofolate + NADH + H+ (R00936, EC 1.5.1.3). Catalysed by dihydrofolate reductase: L2BCV204_00642. Alternatively: Tetrahydrofolate + NADP+ <=> Dihydrofolate + NADPH + H+ (R00939, EC 1.5.1.3). Catalysed by dihydrofolate reductase: L2BCV204_00642.

[Reaction sequence 3]
(1) UMP <=> UDP. ATP + UMP <=> ADP + UDP (R00158, EC 2.7.4.22). Catalysed by uridylate kinase: L2BCV204_00715.
(2) UDP <=> UTP. ATP + UDP <=> ADP + UTP (R00156, EC 2.7.4.6). Catalysed by nucleoside-diphosphate kinase: L2BCV204_00525.
(3) UTP => CTP. ATP + UTP + Ammonia <=> ADP + Orthophosphate + CTP (R00571, EC 6.3.4.2). Catalysed by CTP synthase: L2BCV204_00184. Alternatively: ATP + UTP + L-Glutamine + H2O <=> ADP + Orthophosphate + CTP + L-Glutamate (R00573, EC 6.3.4.2). Catalysed by CTP synthase: L2BCV204_00184.
(4) CTP <=> CDP. ATP + CDP <=> ADP + CTP (R00570, EC 2.7.4.6). Catalysed by nucleoside-diphosphate kinase: L2BCV204_00525.

[Reaction sequence 4 (genes listed for only part of it)]
(1) GTP => 2,5-Diamino-6-(5-phospho-D-ribosylamino)pyrimidin-4(3H)-one. Reaction R00425 (L2BCV204_00771), as in step 1 of reaction sequence 2.
(2) 2,5-Diamino-6-(5-phospho-D-ribosylamino)pyrimidin-4(3H)-one => 5-Amino-6-(5'-phosphoribosylamino)uracil. 2,5-Diamino-6-(5-phospho-D-ribosylamino)pyrimidin-4(3H)-one + H2O <=> 5-Amino-6-(5'-phosphoribosylamino)uracil + Ammonia (R03459, EC 3.5.4.26). Catalysed by diaminohydroxyphosphoribosylaminopyrimidine deaminase / 5-amino-6-(5-phosphoribosylamino)uracil reductase: L2BCV204_00770.
(3) 5-Amino-6-(5'-phosphoribosylamino)uracil => 5-Amino-6-(5'-phospho-D-ribitylamino)uracil. 5-Amino-6-(5'-phospho-D-ribitylamino)uracil + NADP+ <=> 5-Amino-6-(5'-phosphoribosylamino)uracil + NADPH + H+ (R03458, EC 1.1.1.193). Catalysed by diaminohydroxyphosphoribosylaminopyrimidine deaminase / 5-amino-6-(5-phosphoribosylamino)uracil reductase: L2BCV204_00770.
(4) 5-Amino-6-(5'-phospho-D-ribitylamino)uracil => 5-Amino-6-(1-D-ribitylamino)uracil. Reaction R07280. No gene is listed for this step.
(5) New starting compound: D-Ribulose 5-phosphate => L-3,4-Dihydroxybutan-2-one 4-phosphate. D-Ribulose 5-phosphate <=> L-3,4-Dihydroxybutan-2-one 4-phosphate + Formate (R07281, EC 4.1.99.12). Catalysed by 3,4-dihydroxy 2-butanone 4-phosphate synthase / GTP cyclohydrolase II: L2BCV204_00771.
(6) 5-Amino-6-(1-D-ribitylamino)uracil + L-3,4-Dihydroxybutan-2-one 4-phosphate => 6,7-Dimethyl-8-(D-ribityl)lumazine. 5-Amino-6-(1-D-ribitylamino)uracil + L-3,4-Dihydroxybutan-2-one 4-phosphate <=> 6,7-Dimethyl-8-(D-ribityl)lumazine + 2 H2O + Orthophosphate (R04457, EC 2.5.1.78). Catalysed by 6,7-dimethyl-8-ribityllumazine synthase: L2BCV204_00772.
(7) 6,7-Dimethyl-8-(D-ribityl)lumazine => Riboflavin. 2 6,7-Dimethyl-8-(D-ribityl)lumazine <=> Riboflavin + 5-Amino-6-(1-D-ribitylamino)uracil (R00066, EC 2.5.1.9). Catalysed by riboflavin synthase: L2BCV204_00419.
(8) Riboflavin => FMN. ATP + Riboflavin <=> ADP + FMN (R00549, EC 2.7.1.26). Catalysed by riboflavin kinase / FMN adenylyltransferase: L2BCV204_00094.
(9) FMN => FAD. ATP + FMN <=> Diphosphate + FAD (R00161, EC 2.7.7.2). Catalysed by riboflavin kinase / FMN adenylyltransferase: L2BCV204_00094.

[Reaction sequence 5 (genes listed for only part of it)]
(1) Malonyl-[acyl-carrier protein] => Malonyl-[acp] methyl ester. Reaction R09543. No gene is listed for this step.
(2) Malonyl-[acp] methyl ester => 3-Ketoglutaryl-[acp] methyl ester. Malonyl-[acp] methyl ester + Malonyl-[acyl-carrier protein] <=> 3-Ketoglutaryl-[acp] methyl ester + CO2 + Acyl-carrier protein (R10115, EC 2.3.1.179). Catalysed by 3-oxoacyl-[acyl-carrier-protein] synthase II: L2BCV204_00818.
(3) 3-Ketoglutaryl-[acp] methyl ester => 3-Hydroxyglutaryl-[acp] methyl ester. 3-Ketoglutaryl-[acp] methyl ester + NADPH + H+ <=> 3-Hydroxyglutaryl-[acp] methyl ester + NADP+ (R10116, EC 1.1.1.100). Catalysed by 3-oxoacyl-[acyl-carrier protein] reductase: L2BCV204_00242.
(4) 3-Hydroxyglutaryl-[acp] methyl ester => Enoylglutaryl-[acp] methyl ester. 3-Hydroxyglutaryl-[acp] methyl ester <=> Enoylglutaryl-[acp] methyl ester + H2O (R10117, EC 4.2.1.59). Catalysed by 3-hydroxyacyl-[acyl-carrier-protein] dehydratase: L2BCV204_00558.
(5) Enoylglutaryl-[acp] methyl ester => Glutaryl-[acp] methyl ester. Enoylglutaryl-[acp] methyl ester + NADPH + H+ <=> Glutaryl-[acp] methyl ester + NADP+ (R10118, EC 1.3.1.10). Catalysed by enoyl-[acyl-carrier protein] reductase I: L2BCV204_00105.
(6) Glutaryl-[acp] methyl ester => 3-Ketopimeloyl-[acp] methyl ester. Glutaryl-[acp] methyl ester + Malonyl-[acyl-carrier protein] <=> 3-Ketopimeloyl-[acp] methyl ester + CO2 + Acyl-carrier protein (R10119, EC 2.3.1.179). Catalysed by 3-oxoacyl-[acyl-carrier-protein] synthase II: L2BCV204_00818.
(7) 3-Ketopimeloyl-[acp] methyl ester => 3-Hydroxypimeloyl-[acp] methyl ester. 3-Ketopimeloyl-[acp] methyl ester + NADPH + H+ <=> 3-Hydroxypimeloyl-[acp] methyl ester + NADP+ (R10120, EC 1.1.1.100). Catalysed by 3-oxoacyl-[acyl-carrier protein] reductase: L2BCV204_00242.
(8) 3-Hydroxypimeloyl-[acp] methyl ester => Enoylpimeloyl-[acp] methyl ester. 3-Hydroxypimeloyl-[acp] methyl ester <=> Enoylpimeloyl-[acp] methyl ester + H2O (R10121, EC 4.2.1.59). Catalysed by 3-hydroxyacyl-[acyl-carrier-protein] dehydratase: L2BCV204_00558.
(9) Enoylpimeloyl-[acp] methyl ester => Pimeloyl-[acyl-carrier protein] methyl ester. Enoylpimeloyl-[acp] methyl ester + NADPH + H+ <=> Pimeloyl-[acyl-carrier protein] methyl ester + NADP+ (R10122, EC 1.3.1.10). Catalysed by enoyl-[acyl-carrier protein] reductase I: L2BCV204_00105.
(10) Pimeloyl-[acyl-carrier protein] methyl ester => Pimeloyl-[acyl-carrier protein]. Reaction R09725. No gene is listed for this step.

[Reaction sequence 6 (genes listed for only part of it)]
(1) L-Glutamyl-tRNA(Glu) => (S)-4-Amino-5-oxopentanoate. Reaction R04109 (L2BCV204_00696), as in step 2 of reaction sequence 1.
(2) (S)-4-Amino-5-oxopentanoate => 5-Aminolevulinate. Reaction R02272 (L2BCV204_00213), as in step 3 of reaction sequence 1.
(3) 5-Aminolevulinate => Porphobilinogen. Reaction R00036 (L2BCV204_00664), as in step 4 of reaction sequence 1.
(4) Porphobilinogen => Hydroxymethylbilane. Reaction R00084 (L2BCV204_00304), as in step 5 of reaction sequence 1.
(5) Hydroxymethylbilane => Uroporphyrinogen III. Reaction R03165 (L2BCV204_00451), as in step 6 of reaction sequence 1.
(6) Uroporphyrinogen III => Coproporphyrinogen III. Reaction R03197 (L2BCV204_00791), as in step 7 of reaction sequence 1.
(7) Coproporphyrinogen III => Coproporphyrin III. Coproporphyrinogen III + 3 Oxygen <=> Coproporphyrin III + 3 Hydrogen peroxide (R04178, EC 1.3.3.15). Catalysed by protoporphyrinogen/coproporphyrinogen III oxidase: L2BCV204_00789.
(8) Coproporphyrin III => Fe-coproporphyrin III. Fe-coproporphyrin III + 2 H+ <=> Coproporphyrin III + Fe2+ (R11329, EC 4.99.1.9). Catalysed by protoporphyrin/coproporphyrin ferrochelatase: L2BCV204_00509.
(9) Fe-coproporphyrin III => Heme. Reaction R11522. No gene is listed for this step.

[Reaction sequence 7 (genes listed for only part of it)]
(1) Tetrahydrofolate => 5,10-Methylenetetrahydrofolate. 5,10-Methylenetetrahydrofolate + Glycine + H2O <=> Tetrahydrofolate + L-Serine (R00945, EC 2.1.2.1). Catalysed by glycine hydroxymethyltransferase: L2BCV204_00450.
(2) 5,10-Methylenetetrahydrofolate <=> 5,10-Methenyltetrahydrofolate. 5,10-Methylenetetrahydrofolate + NADP+ <=> 5,10-Methenyltetrahydrofolate + NADPH (R01220, EC 1.5.1.5). Catalysed by methylenetetrahydrofolate dehydrogenase (NADP+) / methenyltetrahydrofolate cyclohydrolase: L2BCV204_00081.
(3) 5,10-Methenyltetrahydrofolate <=> 10-Formyltetrahydrofolate. 5,10-Methenyltetrahydrofolate + H2O <=> 10-Formyltetrahydrofolate + H+ (R01655, EC 3.5.4.9). Catalysed by methylenetetrahydrofolate dehydrogenase (NADP+) / methenyltetrahydrofolate cyclohydrolase: L2BCV204_00081.
(4) 10-Formyltetrahydrofolate => Tetrahydrofolate. Reaction R00943. No gene is listed for this step.

[Reaction sequence 8 (genes listed for only part of it)]
(1) IMP => N6-(1,2-Dicarboxyethyl)-AMP. Reaction R01135. No gene is listed for this step.
(2) N6-(1,2-Dicarboxyethyl)-AMP => AMP. Reaction R01083. No gene is listed for this step.
(3) AMP => ADP. ATP + AMP <=> 2 ADP (R00127, EC 2.7.4.3). Catalysed by adenylate kinase: L2BCV204_00130.
(4) ADP => ATP. ATP + NDP <=> ADP + Nucleoside triphosphate (R00331, EC 2.7.4.6). Catalysed by nucleoside-diphosphate kinase: L2BCV204_00525.

[Reaction sequence 9 (genes listed for only part of it)]
(1) Octanoyl-[acp] => [Lipoyl-carrier protein E2]-N6-octanoyl-L-lysine. Reaction R12427. No gene is listed for this step.
(2) [Lipoyl-carrier protein E2]-N6-octanoyl-L-lysine => Enzyme N6-(dihydrolipoyl)lysine. [Lipoyl-carrier protein E2]-N6-octanoyl-L-lysine + [Fe-S] cluster scaffold protein carrying a [4Fe-4S]2+ cluster + 2 S-Adenosyl-L-methionine + 2 Reduced [2Fe-2S] ferredoxin + 8 H+ <=> Enzyme N6-(dihydrolipoyl)lysine + [Fe-S] cluster scaffold protein + 2 Hydrogen sulfide + 4 Fe2+ + 2 L-Methionine + 2 5'-Deoxyadenosine + 2 Oxidized [2Fe-2S] ferredoxin (R12423, EC 2.8.1.8). Catalysed by lipoyl synthase: L2BCV204_00585.
(3) From the substrate of step 1: Octanoyl-[acp] => [Glycine cleavage system H]-N6-octanoyl-L-lysine. Reaction R12428. No gene is listed for this step.
(4) [Glycine cleavage system H]-N6-octanoyl-L-lysine => Dihydrolipoylprotein. [Glycine cleavage system H]-N6-octanoyl-L-lysine + [Fe-S] cluster scaffold protein carrying a [4Fe-4S]2+ cluster + 2 S-Adenosyl-L-methionine + 2 Reduced [2Fe-2S] ferredoxin + 8 H+ <=> Dihydrolipoylprotein + [Fe-S] cluster scaffold protein + 2 Hydrogen sulfide + 4 Fe2+ + 2 L-Methionine + 2 5'-Deoxyadenosine + 2 Oxidized [2Fe-2S] ferredoxin (R12424, EC 2.8.1.8). Catalysed by lipoyl synthase: L2BCV204_00585.

[Further reactions]
- Demethylmenaquinol => Menaquinol. Demethylmenaquinol + S-Adenosyl-L-methionine <=> Menaquinol + S-Adenosyl-L-homocysteine (R09736, EC 2.1.1.163). Catalysed by demethylmenaquinone methyltransferase / 2-methoxy-6-polyprenyl-1,4-benzoquinol methylase: L2BCV204_00446.
- 4-Hydroxybenzoate + all-trans-Polyprenyl diphosphate => 4-Hydroxy-3-polyprenylbenzoate. all-trans-Polyprenyl diphosphate + 4-Hydroxybenzoate <=> 4-Hydroxy-3-polyprenylbenzoate + Diphosphate (R05000, EC 2.5.1.39). Catalysed by 4-hydroxybenzoate polyprenyltransferase: L2BCV204_00222.
- 4-Hydroxy-3-polyprenylbenzoate => 2-Polyprenylphenol. 2-Polyprenylphenol + CO2 <=> 4-Hydroxy-3-polyprenylbenzoate (R04985, EC 4.1.1.98). Catalysed by flavin prenyltransferase: L2BCV204_00223.
- 2-Methoxy-6-all-trans-polyprenyl-1,4-benzoquinol => 5-Methoxy-2-methyl-3-(all-trans-polyprenyl)benzene-1,4-diol. S-Adenosyl-L-methionine + 2-Methoxy-6-all-trans-polyprenyl-1,4-benzoquinol <=> S-Adenosyl-L-homocysteine + 5-Methoxy-2-methyl-3-(all-trans-polyprenyl)benzene-1,4-diol (R09737, EC 2.1.1.201). Catalysed by demethylmenaquinone methyltransferase / 2-methoxy-6-polyprenyl-1,4-benzoquinol methylase: L2BCV204_00446.
- Pimeloyl-[acyl-carrier protein] => 8-Amino-7-oxononanoate. Pimeloyl-[acyl-carrier protein] + L-Alanine <=> 8-Amino-7-oxononanoate + Acyl-carrier protein + CO2 (R10124, EC 2.3.1.47). Catalysed by 8-amino-7-oxononanoate synthase: L2BCV204_00825.
- Pimeloyl-CoA => 8-Amino-7-oxononanoate. Pimeloyl-CoA + L-Alanine <=> 8-Amino-7-oxononanoate + CoA + CO2 (R03210, EC 2.3.1.47). Catalysed by 8-amino-7-oxononanoate synthase: L2BCV204_00825.
- 3-[(1-Carboxyvinyl)oxy]benzoate => 6-Amino-6-deoxyfutalosine. S-Adenosyl-L-methionine + 3-[(1-Carboxyvinyl)oxy]benzoate + H2O <=> 6-Amino-6-deoxyfutalosine + L-Methionine + HCO3- (R10667, EC 2.5.1.120). Catalysed by aminodeoxyfutalosine synthase: L2BCV204_00444.
- Dehypoxanthine futalosine => Cyclic dehypoxanthine futalosine. Dehypoxanthine futalosine + S-Adenosyl-L-methionine <=> Cyclic dehypoxanthine futalosine + 5'-Deoxyadenosine + L-Methionine (R08588, EC 1.21.98.1). Catalysed by cyclic dehypoxanthinyl futalosine synthase: L2BCV204_00815.
- Dephospho-CoA => CoA. ATP + Dephospho-CoA <=> ADP + CoA (R00130, EC 2.7.1.24). Catalysed by dephospho-CoA kinase: L2BCV204_00516.
- Dihydrofolate <=> Folate. Dihydrofolate + NAD+ <=> Folate + NADH + H+ (R02235, EC 1.5.1.3). Catalysed by dihydrofolate reductase: L2BCV204_00642.
- Folate => Tetrahydrofolate. Tetrahydrofolate + 2 NAD+ <=> Folate + 2 NADH + 2 H+ (R00937, EC 1.5.1.3). Catalysed by dihydrofolate reductase: L2BCV204_00642.
- Tetrahydrofolate <=> THF-L-glutamate. ATP + Tetrahydrofolate + L-Glutamate <=> ADP + Orthophosphate + THF-L-glutamate (R00942, EC 6.3.2.17). Catalysed by dihydrofolate synthase / folylpolyglutamate synthase: L2BCV204_00641.
- Folate => Tetrahydrofolate. Tetrahydrofolate + 2 NADP+ <=> Folate + 2 NADPH + 2 H+ (R00940, EC 1.5.1.3). Catalysed by dihydrofolate reductase: L2BCV204_00642.
- Dihydrofolate <=> Folate. Dihydrofolate + NADP+ <=> Folate + NADPH + H+ (R02236, EC 1.5.1.3). Catalysed by dihydrofolate reductase: L2BCV204_00642.
- Enzyme N6-(dihydrolipoyl)lysine <=> Enzyme N6-(lipoyl)lysine. Enzyme N6-(dihydrolipoyl)lysine + NAD+ <=> Enzyme N6-(lipoyl)lysine + NADH + H+ (R07618, EC 1.8.1.4). Catalysed by dihydrolipoyl dehydrogenase: L2BCV204_00584.
- L-Cysteine => [Enzyme]-S-sulfanylcysteine. [Enzyme]-cysteine + L-Cysteine <=> [Enzyme]-S-sulfanylcysteine + L-Alanine (R07460, EC 2.8.1.7). Catalysed by cysteine desulfurase: L2BCV204_00263, L2BCV204_00761.
- Octanoic acid => [Lipoyl-carrier protein E2]-N6-octanoyl-L-lysine. ATP + Octanoic acid + Lipoyl-carrier protein E2 <=> [Lipoyl-carrier protein E2]-N6-octanoyl-L-lysine + AMP + Diphosphate (R12429, EC 6.3.1.20). Catalysed by lipoate---protein ligase: L2BCV204_00290, L2BCV204_00524.
- 7,8-Dihydrobiopterin => Tetrahydrobiopterin. Tetrahydrobiopterin + NADP+ <=> 7,8-Dihydrobiopterin + NADPH + H+ (R11765, EC 1.5.1.3). Catalysed by dihydrofolate reductase: L2BCV204_00642.
- THF-polyglutamate <=> THF-polyglutamate. ATP + THF-polyglutamate(n) + L-Glutamate <=> ADP + Orthophosphate + THF-polyglutamate(n+1) (R04241, EC 6.3.2.17). Catalysed by dihydrofolate synthase / folylpolyglutamate synthase: L2BCV204_00641.

The pathway described above: Biosynthesis of cofactors - Chlamydia trachomatis L2b/CV204
KEGG pathway ctrv01240
Class: Pathway map

[Modules complete in this genome]
- Pyrimidine ribonucleotide biosynthesis, UMP => UDP/UTP,CDP/CTP (M00052)
- Heme biosynthesis, plants and bacteria, glutamate => heme (M00121)
- Tetrahydrofolate biosynthesis, mediated by ribA and trpF, GTP => THF (M00840)
